A KEGG organism pathway
Organism: Thioalkalivibrio nitratireducens (Prokaryotes > Bacteria > other Gammaproteobacteria > Thioalkalivibrio) (part 1 of 2)
Genes are placed on KEGG's reference pathway by orthology. The organism may not use every step.

[Reaction sequence 1]
Step 1: L-Glutamate => L-Glutamyl-tRNA(Glu). tRNA(Glu) + L-Glutamate + ATP <=> L-Glutamyl-tRNA(Glu) + Diphosphate + AMP (R05578, EC 6.1.1.17). Catalysed by glutamyl-tRNA synthetase: gltX2_[H] (TVNIR_1359).
Step 2: L-Glutamyl-tRNA(Glu) => (S)-4-Amino-5-oxopentanoate. L-Glutamyl-tRNA(Glu) + NADPH + H+ <=> (S)-4-Amino-5-oxopentanoate + tRNA(Glu) + NADP+ (R04109, EC 1.2.1.70). Catalysed by glutamyl-tRNA reductase: hemA_[H] (TVNIR_2677).
Step 3: (S)-4-Amino-5-oxopentanoate => 5-Aminolevulinate. 5-Aminolevulinate <=> (S)-4-Amino-5-oxopentanoate (R02272, EC 5.4.3.8). Catalysed by glutamate-1-semialdehyde 2,1-aminomutase: hemL_[H] (TVNIR_3454).
Step 4: 5-Aminolevulinate => Porphobilinogen. 2 5-Aminolevulinate <=> Porphobilinogen + 2 H2O (R00036, EC 4.2.1.24). Catalysed by porphobilinogen synthase: hemB_[H] (TVNIR_0409).
Step 5: Porphobilinogen => Hydroxymethylbilane. 4 Porphobilinogen + H2O <=> Hydroxymethylbilane + 4 Ammonia (R00084, EC 2.5.1.61). Catalysed by hydroxymethylbilane synthase: hemC_[H] (TVNIR_3829).
Step 6: Hydroxymethylbilane => Uroporphyrinogen III. Hydroxymethylbilane <=> Uroporphyrinogen III + H2O (R03165, EC 4.2.1.75). Catalysed by uroporphyrinogen-III synthase: hemD_[H] (TVNIR_3828).
Step 7: Uroporphyrinogen III => Coproporphyrinogen III. Uroporphyrinogen III <=> Coproporphyrinogen III + 4 CO2 (R03197, EC 4.1.1.37). Catalysed by uroporphyrinogen decarboxylase: hemE_[H] (TVNIR_3476).
Step 8: Coproporphyrinogen III => Protoporphyrinogen IX. Coproporphyrinogen III + Oxygen <=> Protoporphyrinogen IX + 2 CO2 + 2 H2O (R03220, EC 1.3.3.3). Catalysed by coproporphyrinogen III oxidase: hemF_[H] (TVNIR_0410). Alternatively: Coproporphyrinogen III + 2 S-Adenosyl-L-methionine <=> Protoporphyrinogen IX + 2 CO2 + 2 L-Methionine + 2 5'-Deoxyadenosine (R06895, EC 1.3.98.3). Catalysed by oxygen-independent coproporphyrinogen III oxidase: hemN_[H] (TVNIR_2183).
Step 9: Protoporphyrinogen IX => Protoporphyrin. Protoporphyrinogen IX + 3 Oxygen <=> Protoporphyrin + 3 Hydrogen peroxide (R03222, EC 1.3.3.4). Catalysed by protoporphyrinogen/coproporphyrinogen III oxidase: hemY_[H] (TVNIR_0100).
Step 10: Protoporphyrin => Heme. Protoporphyrin + Fe2+ <=> Heme + 2 H+ (R00310, EC 4.98.1.1). Catalysed by protoporphyrin/coproporphyrin ferrochelatase: hemH_[H] (TVNIR_3548).

[Reaction sequence 2]
Step 1: Cob(II)yrinate a,c diamide => Adenosyl cobyrinate a,c diamide. 2 ATP + 2 Cob(II)yrinate a,c diamide + [Reduced NADPH---hemoprotein reductase] <=> 2 Triphosphate + 2 Adenosyl cobyrinate a,c diamide + [Oxidized NADPH---hemoprotein reductase] (R12184, EC 2.5.1.17). Catalysed by cob(I)alamin adenosyltransferase: cobO_[H] (TVNIR_3492).
Step 2: Adenosyl cobyrinate a,c diamide => Adenosyl cobyrinate hexaamide. Adenosyl cobyrinate a,c diamide + 4 L-Glutamine + 4 ATP + 4 H2O <=> Adenosyl cobyrinate hexaamide + 4 L-Glutamate + 4 Orthophosphate + 4 ADP (R05225, EC 6.3.5.10). Catalysed by adenosylcobyric acid synthase: cobQ_[H] (TVNIR_3489).
Step 3: Adenosyl cobyrinate hexaamide => Adenosyl cobinamide. ATP + Adenosyl cobyrinate hexaamide + (R)-1-Aminopropan-2-ol <=> ADP + Orthophosphate + Adenosyl cobinamide (R07302, EC 6.3.1.10). Catalysed by cobalamin biosynthesis protein CobC: cobC_[H] (TVNIR_3490); adenosylcobinamide-phosphate synthase: cobD_[H] (TVNIR_3491).
Step 4: Adenosyl cobinamide => Adenosyl cobinamide phosphate. Adenosyl cobinamide + ATP <=> Adenosyl cobinamide phosphate + ADP (R05221, EC 2.7.1.156). Catalysed by adenosylcobinamide kinase / adenosylcobinamide-phosphate guanylyltransferase: cobP_[H] (TVNIR_3488). Alternatively: Adenosyl cobinamide + GTP <=> Adenosyl cobinamide phosphate + GDP (R06558, EC 2.7.1.156). Catalysed by adenosylcobinamide kinase / adenosylcobinamide-phosphate guanylyltransferase: cobP_[H].
  Alternative to steps 3-4: Adenosyl cobyrinate hexaamide => Adenosyl cobinamide phosphate. Adenosyl cobyrinate hexaamide + D-1-Aminopropan-2-ol O-phosphate + ATP <=> Adenosyl cobinamide phosphate + ADP + Orthophosphate (R06529, EC 6.3.1.10). Catalysed by cobalamin biosynthesis protein CobC: cobC_[H]; adenosylcobinamide-phosphate synthase: cobD_[H].
Step 5: Adenosyl cobinamide phosphate => Adenosine-GDP-cobinamide. Adenosyl cobinamide phosphate + GTP <=> Adenosine-GDP-cobinamide + Diphosphate (R05222, EC 2.7.7.62). Catalysed by adenosylcobinamide kinase / adenosylcobinamide-phosphate guanylyltransferase: cobP_[H].
Step 6: New starting compound: Dimethylbenzimidazole => N1-(5-Phospho-alpha-D-ribosyl)-5,6-dimethylbenzimidazole. Nicotinate D-ribonucleotide + Dimethylbenzimidazole <=> Nicotinate + N1-(5-Phospho-alpha-D-ribosyl)-5,6-dimethylbenzimidazole + H+ (R04148, EC 2.4.2.21). Catalysed by nicotinate-nucleotide--dimethylbenzimidazole phosphoribosyltransferase: cobT_[H] (TVNIR_3487).
Step 7: N1-(5-Phospho-alpha-D-ribosyl)-5,6-dimethylbenzimidazole => alpha-Ribazole. N1-(5-Phospho-alpha-D-ribosyl)-5,6-dimethylbenzimidazole + H2O <=> alpha-Ribazole + Orthophosphate (R04594, EC 3.1.3.73). Catalysed by alpha-ribazole phosphatase: TVNIR_0467, TVNIR_3486.
Step 8: Adenosine-GDP-cobinamide + alpha-Ribazole => Cobamide coenzyme. Cobamide coenzyme + GMP <=> Adenosine-GDP-cobinamide + alpha-Ribazole (R05223, EC 2.7.8.26). Catalysed by adenosylcobinamide-GDP ribazoletransferase: cobS_[H] (TVNIR_3485).

[Reaction sequence 3]
Step 1: Malonyl-[acyl-carrier protein] => Malonyl-[acp] methyl ester. S-Adenosyl-L-methionine + Malonyl-[acyl-carrier protein] <=> S-Adenosyl-L-homocysteine + Malonyl-[acp] methyl ester (R09543, EC 2.1.1.197). Catalysed by malonyl-CoA O-methyltransferase: bioC_[H] (TVNIR_0192).
Step 2: Malonyl-[acp] methyl ester => 3-Ketoglutaryl-[acp] methyl ester. Malonyl-[acp] methyl ester + Malonyl-[acyl-carrier protein] <=> 3-Ketoglutaryl-[acp] methyl ester + CO2 + Acyl-carrier protein (R10115, EC 2.3.1.179). Catalysed by 3-oxoacyl-[acyl-carrier-protein] synthase II: fabF_[H] (TVNIR_1583).
Step 3: 3-Ketoglutaryl-[acp] methyl ester => 3-Hydroxyglutaryl-[acp] methyl ester. 3-Ketoglutaryl-[acp] methyl ester + NADPH + H+ <=> 3-Hydroxyglutaryl-[acp] methyl ester + NADP+ (R10116, EC 1.1.1.100). Catalysed by 3-oxoacyl-[acyl-carrier protein] reductase: fabG_[H] (TVNIR_1581), TVNIR_2307.
Step 4: 3-Hydroxyglutaryl-[acp] methyl ester => Enoylglutaryl-[acp] methyl ester. 3-Hydroxyglutaryl-[acp] methyl ester <=> Enoylglutaryl-[acp] methyl ester + H2O (R10117, EC 4.2.1.59). Catalysed by 3-hydroxyacyl-[acyl-carrier-protein] dehydratase: fabZ_[H] (TVNIR_1961).
Step 5: Enoylglutaryl-[acp] methyl ester => Glutaryl-[acp] methyl ester. Enoylglutaryl-[acp] methyl ester + NADPH + H+ <=> Glutaryl-[acp] methyl ester + NADP+ (R10118, EC 1.3.1.10). Catalysed by enoyl-[acyl-carrier protein] reductase I: fabI_[H] (TVNIR_2729).
Step 6: Glutaryl-[acp] methyl ester => 3-Ketopimeloyl-[acp] methyl ester. Glutaryl-[acp] methyl ester + Malonyl-[acyl-carrier protein] <=> 3-Ketopimeloyl-[acp] methyl ester + CO2 + Acyl-carrier protein (R10119, EC 2.3.1.179). Catalysed by 3-oxoacyl-[acyl-carrier-protein] synthase II: fabF_[H].
Step 7: 3-Ketopimeloyl-[acp] methyl ester => 3-Hydroxypimeloyl-[acp] methyl ester. 3-Ketopimeloyl-[acp] methyl ester + NADPH + H+ <=> 3-Hydroxypimeloyl-[acp] methyl ester + NADP+ (R10120, EC 1.1.1.100). Catalysed by 3-oxoacyl-[acyl-carrier protein] reductase: fabG_[H], TVNIR_2307.
Step 8: 3-Hydroxypimeloyl-[acp] methyl ester => Enoylpimeloyl-[acp] methyl ester. 3-Hydroxypimeloyl-[acp] methyl ester <=> Enoylpimeloyl-[acp] methyl ester + H2O (R10121, EC 4.2.1.59). Catalysed by 3-hydroxyacyl-[acyl-carrier-protein] dehydratase: fabZ_[H].
Step 9: Enoylpimeloyl-[acp] methyl ester => Pimeloyl-[acyl-carrier protein] methyl ester. Enoylpimeloyl-[acp] methyl ester + NADPH + H+ <=> Pimeloyl-[acyl-carrier protein] methyl ester + NADP+ (R10122, EC 1.3.1.10). Catalysed by enoyl-[acyl-carrier protein] reductase I: fabI_[H].
Step 10: Pimeloyl-[acyl-carrier protein] methyl ester => Pimeloyl-[acyl-carrier protein]. Pimeloyl-[acyl-carrier protein] methyl ester + H2O <=> Pimeloyl-[acyl-carrier protein] + Methanol (R09725, EC 3.1.1.85). Catalysed by pimeloyl-[acyl-carrier protein] methyl ester esterase: bioH_[H] (TVNIR_0191).

[Reaction sequence 4]
Step 1: GTP => 2,5-Diamino-6-(5-phospho-D-ribosylamino)pyrimidin-4(3H)-one. GTP + 4 H2O <=> Formate + 2,5-Diamino-6-(5-phospho-D-ribosylamino)pyrimidin-4(3H)-one + 2 Orthophosphate (R00425, EC 3.5.4.25). Catalysed by GTP cyclohydrolase II: ribBA_[H] (TVNIR_1316); 3,4-dihydroxy 2-butanone 4-phosphate synthase / GTP cyclohydrolase II: ribB_[H] (TVNIR_2873).
Step 2: 2,5-Diamino-6-(5-phospho-D-ribosylamino)pyrimidin-4(3H)-one => 5-Amino-6-(5'-phosphoribosylamino)uracil. 2,5-Diamino-6-(5-phospho-D-ribosylamino)pyrimidin-4(3H)-one + H2O <=> 5-Amino-6-(5'-phosphoribosylamino)uracil + Ammonia (R03459, EC 3.5.4.26). Catalysed by diaminohydroxyphosphoribosylaminopyrimidine deaminase / 5-amino-6-(5-phosphoribosylamino)uracil reductase: TVNIR_2876.
Step 3: 5-Amino-6-(5'-phosphoribosylamino)uracil => 5-Amino-6-(5'-phospho-D-ribitylamino)uracil. 5-Amino-6-(5'-phospho-D-ribitylamino)uracil + NADP+ <=> 5-Amino-6-(5'-phosphoribosylamino)uracil + NADPH + H+ (R03458, EC 1.1.1.193). Catalysed by diaminohydroxyphosphoribosylaminopyrimidine deaminase / 5-amino-6-(5-phosphoribosylamino)uracil reductase: TVNIR_2876.
Step 4: 5-Amino-6-(5'-phospho-D-ribitylamino)uracil => 5-Amino-6-(1-D-ribitylamino)uracil. 5-Amino-6-(5'-phospho-D-ribitylamino)uracil + H2O <=> 5-Amino-6-(1-D-ribitylamino)uracil + Orthophosphate (R07280, EC 3.1.3.104). Catalysed by FMN hydrolase / 5-amino-6-(5-phospho-D-ribitylamino)uracil phosphatase: yigB_[H] (TVNIR_0842).
Step 5: New starting compound: D-Ribulose 5-phosphate => L-3,4-Dihydroxybutan-2-one 4-phosphate. D-Ribulose 5-phosphate <=> L-3,4-Dihydroxybutan-2-one 4-phosphate + Formate (R07281, EC 4.1.99.12). Catalysed by 3,4-dihydroxy 2-butanone 4-phosphate synthase / GTP cyclohydrolase II: ribB_[H].
Step 6: 5-Amino-6-(1-D-ribitylamino)uracil + L-3,4-Dihydroxybutan-2-one 4-phosphate => 6,7-Dimethyl-8-(D-ribityl)lumazine. 5-Amino-6-(1-D-ribitylamino)uracil + L-3,4-Dihydroxybutan-2-one 4-phosphate <=> 6,7-Dimethyl-8-(D-ribityl)lumazine + 2 H2O + Orthophosphate (R04457, EC 2.5.1.78). Catalysed by 6,7-dimethyl-8-ribityllumazine synthase: ribH_[H] (TVNIR_0990).
Step 7: 6,7-Dimethyl-8-(D-ribityl)lumazine => Riboflavin. 2 6,7-Dimethyl-8-(D-ribityl)lumazine <=> Riboflavin + 5-Amino-6-(1-D-ribitylamino)uracil (R00066, EC 2.5.1.9). Catalysed by riboflavin synthase: ribE_[H] (TVNIR_2875).
Step 8: Riboflavin => FMN. ATP + Riboflavin <=> ADP + FMN (R00549, EC 2.7.1.26). Catalysed by riboflavin kinase / FMN adenylyltransferase: ribF_[H] (TVNIR_0167).
Step 9: FMN => FAD. ATP + FMN <=> Diphosphate + FAD (R00161, EC 2.7.7.2). Catalysed by riboflavin kinase / FMN adenylyltransferase: ribF_[H].

[Reaction sequence 5]
Step 1: Chorismate <=> Isochorismate (R01717, EC 5.4.4.2). Catalysed by menaquinone-specific isochorismate synthase: menF_[H] (TVNIR_1660).
Step 2: Isochorismate => 2-Succinyl-5-enolpyruvyl-6-hydroxy-3-cyclohexene-1-carboxylate. Isochorismate + 2-Oxoglutarate <=> 2-Succinyl-5-enolpyruvyl-6-hydroxy-3-cyclohexene-1-carboxylate + CO2 (R08165, EC 2.2.1.9). Catalysed by 2-succinyl-5-enolpyruvyl-6-hydroxy-3-cyclohexene-1-carboxylate synthase: menD_[H] (TVNIR_1661).
Step 3: 2-Succinyl-5-enolpyruvyl-6-hydroxy-3-cyclohexene-1-carboxylate => (1R,6R)-6-Hydroxy-2-succinylcyclohexa-2,4-diene-1-carboxylate. 2-Succinyl-5-enolpyruvyl-6-hydroxy-3-cyclohexene-1-carboxylate <=> (1R,6R)-6-Hydroxy-2-succinylcyclohexa-2,4-diene-1-carboxylate + Pyruvate (R08166, EC 4.2.99.20). Catalysed by 2-succinyl-6-hydroxy-2,4-cyclohexadiene-1-carboxylate synthase: menH_[H] (TVNIR_1662).
Step 4: (1R,6R)-6-Hydroxy-2-succinylcyclohexa-2,4-diene-1-carboxylate => 2-Succinylbenzoate. 2-Succinylbenzoate + H2O <=> (1R,6R)-6-Hydroxy-2-succinylcyclohexa-2,4-diene-1-carboxylate (R04031, EC 4.2.1.113). Catalysed by o-succinylbenzoate synthase: menC_[H] (TVNIR_1664).
Step 5: 2-Succinylbenzoate => 2-Succinylbenzoyl-CoA. ATP + 2-Succinylbenzoate + CoA <=> AMP + Diphosphate + 2-Succinylbenzoyl-CoA (R04030, EC 6.2.1.26). Catalysed by o-succinylbenzoate---CoA ligase: menE_[H] (TVNIR_1665).
Step 6: 2-Succinylbenzoyl-CoA => 1,4-Dihydroxy-2-naphthoyl-CoA. 2-Succinylbenzoyl-CoA <=> 1,4-Dihydroxy-2-naphthoyl-CoA + H2O (R07263, EC 4.1.3.36). Catalysed by naphthoate synthase: menB_[H] (TVNIR_1663).
Step 7: 1,4-Dihydroxy-2-naphthoyl-CoA => 1,4-Dihydroxy-2-naphthoate. 1,4-Dihydroxy-2-naphthoyl-CoA + H2O <=> 1,4-Dihydroxy-2-naphthoate + CoA (R07262, EC 3.1.2.28). Catalysed by 1,4-dihydroxy-2-naphthoyl-CoA hydrolase: ydiI_[C] (TVNIR_1666).
Step 8: 1,4-Dihydroxy-2-naphthoate + all-trans-Polyprenyl diphosphate => Demethylmenaquinol. all-trans-Polyprenyl diphosphate + 1,4-Dihydroxy-2-naphthoate <=> Demethylmenaquinol + Diphosphate + CO2 (R10757, EC 2.5.1.74). Catalysed by 1,4-dihydroxy-2-naphthoate polyprenyltransferase: menA_[H] (TVNIR_2061).
Step 9: Demethylmenaquinol => Menaquinol. Demethylmenaquinol + S-Adenosyl-L-methionine <=> Menaquinol + S-Adenosyl-L-homocysteine (R09736, EC 2.1.1.163). Catalysed by demethylmenaquinone methyltransferase / 2-methoxy-6-polyprenyl-1,4-benzoquinol methylase: ubiE_[H] (TVNIR_0087), TVNIR_2848.

[Reaction sequence 6]
Step 1: Chorismate <=> 4-Hydroxybenzoate. 4-Hydroxybenzoate + Pyruvate <=> Chorismate (R01302, EC 4.1.3.40). Catalysed by chorismate lyase / 3-hydroxybenzoate synthase: TVNIR_0102.
Step 2: 4-Hydroxybenzoate + all-trans-Polyprenyl diphosphate => 4-Hydroxy-3-polyprenylbenzoate. all-trans-Polyprenyl diphosphate + 4-Hydroxybenzoate <=> 4-Hydroxy-3-polyprenylbenzoate + Diphosphate (R05000, EC 2.5.1.39). Catalysed by 4-hydroxybenzoate polyprenyltransferase: ubiA_[H] (TVNIR_0406).
Step 3: 4-Hydroxy-3-polyprenylbenzoate => 2-Polyprenylphenol. 2-Polyprenylphenol + CO2 <=> 4-Hydroxy-3-polyprenylbenzoate (R04985, EC 4.1.1.98). Catalysed by 4-hydroxy-3-polyprenylbenzoate decarboxylase: ubiD_[H] (TVNIR_3824); flavin prenyltransferase: ubiX_[C] (TVNIR_2652).
Step 4: 2-Polyprenylphenol => 2-Polyprenyl-6-hydroxyphenol. 2-Polyprenylphenol + NADPH + H+ + Oxygen <=> 2-Polyprenyl-6-hydroxyphenol + NADP+ + H2O (R08768, EC 1.14.13.240). Catalysed by 2-polyprenylphenol 6-hydroxylase: visC_[H] (TVNIR_1063).
Step 5: 2-Polyprenyl-6-hydroxyphenol => 2-Polyprenyl-6-methoxyphenol. 2-Polyprenyl-6-hydroxyphenol + S-Adenosyl-L-methionine <=> 2-Polyprenyl-6-methoxyphenol + S-Adenosyl-L-homocysteine (R08769, EC 2.1.1.222). Catalysed by 2-polyprenyl-6-hydroxyphenyl methylase / 3-demethylubiquinone-9 3-methyltransferase: TVNIR_1415, TVNIR_1523.
Step 6: 2-Polyprenyl-6-methoxyphenol => 2-Methoxy-6-all-trans-polyprenyl-1,4-benzoquinol. 2-Polyprenyl-6-methoxyphenol + Oxygen <=> 2-Methoxy-6-all-trans-polyprenyl-1,4-benzoquinol + H2O (R12658, EC 1.14.13.-). Catalysed by 2-octaprenyl-6-methoxyphenol hydroxylase: ubiH_[H] (TVNIR_1062).
Step 7: 2-Methoxy-6-all-trans-polyprenyl-1,4-benzoquinol => 5-Methoxy-2-methyl-3-(all-trans-polyprenyl)benzene-1,4-diol. S-Adenosyl-L-methionine + 2-Methoxy-6-all-trans-polyprenyl-1,4-benzoquinol <=> S-Adenosyl-L-homocysteine + 5-Methoxy-2-methyl-3-(all-trans-polyprenyl)benzene-1,4-diol (R09737, EC 2.1.1.201). Catalysed by demethylmenaquinone methyltransferase / 2-methoxy-6-polyprenyl-1,4-benzoquinol methylase: ubiE_[H], TVNIR_2848.
Step 8: 5-Methoxy-2-methyl-3-(all-trans-polyprenyl)benzene-1,4-diol => 3-Demethylubiquinol. 5-Methoxy-2-methyl-3-(all-trans-polyprenyl)benzene-1,4-diol + Reduced acceptor + Oxygen <=> 3-Demethylubiquinol + Acceptor + H2O (R12067, EC 1.14.99.60). Catalysed by 3-demethoxyubiquinol 3-hydroxylase: coq7_[H] (TVNIR_0364).
Step 9: 3-Demethylubiquinol => Ubiquinol. S-Adenosyl-L-methionine + 3-Demethylubiquinol <=> S-Adenosyl-L-homocysteine + Ubiquinol (R12657, EC 2.1.1.64). Catalysed by 2-polyprenyl-6-hydroxyphenyl methylase / 3-demethylubiquinone-9 3-methyltransferase: TVNIR_1415, TVNIR_1523.

[Reaction sequence 7]
Step 1: L-Glutamyl-tRNA(Glu) => (S)-4-Amino-5-oxopentanoate. Reaction R04109 (hemA_[H]), as in step 2 of reaction sequence 1.
Step 2: (S)-4-Amino-5-oxopentanoate => 5-Aminolevulinate. Reaction R02272 (hemL_[H]), as in step 3 of reaction sequence 1.
Step 3: 5-Aminolevulinate => Porphobilinogen. Reaction R00036 (hemB_[H]), as in step 4 of reaction sequence 1.
Step 4: Porphobilinogen => Hydroxymethylbilane. Reaction R00084 (hemC_[H]), as in step 5 of reaction sequence 1.
Step 5: Hydroxymethylbilane => Uroporphyrinogen III. Reaction R03165 (hemD_[H]), as in step 6 of reaction sequence 1.
Step 6: Uroporphyrinogen III => Precorrin 2. 2 S-Adenosyl-L-methionine + Uroporphyrinogen III <=> 2 S-Adenosyl-L-homocysteine + Precorrin 2 (R03194, EC 2.1.1.107). Catalysed by uroporphyrin-III C-methyltransferase / precorrin-2 dehydrogenase / sirohydrochlorin ferrochelatase: cysG_[H] (TVNIR_2716).
Step 7: Precorrin 2 => Sirohydrochlorin. Precorrin 2 + NAD+ <=> Sirohydrochlorin + NADH + H+ (R03947, EC 1.3.1.76). Catalysed by uroporphyrin-III C-methyltransferase / precorrin-2 dehydrogenase / sirohydrochlorin ferrochelatase: cysG_[H].
Step 8: Sirohydrochlorin => Siroheme. Siroheme + 2 H+ <=> Fe2+ + Sirohydrochlorin (R02864, EC 4.99.1.4). Catalysed by uroporphyrin-III C-methyltransferase / precorrin-2 dehydrogenase / sirohydrochlorin ferrochelatase: cysG_[H].

[Reaction sequence 8]
Step 1: Chorismate <=> 4-Hydroxybenzoate. Reaction R01302 (TVNIR_0102), as in step 1 of reaction sequence 6.
Step 2: 4-Hydroxybenzoate + all-trans-Polyprenyl diphosphate => 4-Hydroxy-3-polyprenylbenzoate. Reaction R05000 (ubiA_[H]), as in step 2 of reaction sequence 6.
Step 3: 4-Hydroxy-3-polyprenylbenzoate => 2-Polyprenylphenol. Reaction R04985 (ubiD_[H], ubiX_[C]), as in step 3 of reaction sequence 6.
Step 4: 2-Polyprenylphenol => 2-Polyprenyl-6-hydroxyphenol. 2-Polyprenylphenol + Prephenate + Acceptor <=> 2-Polyprenyl-6-hydroxyphenol + Phenylpyruvate + CO2 + Reduced acceptor (R13439, EC 1.97.1.15). Catalysed by 2-(all-trans-polyprenyl)phenol 6-hydroxylase (prephenate) UbiU: yhbU_[H] (TVNIR_1773); 2-(all-trans-polyprenyl)phenol 6-hydroxylase (prephenate) UbiV: yhbV_[H] (TVNIR_1774).
Step 5: 2-Polyprenyl-6-hydroxyphenol => 2-Polyprenyl-6-methoxyphenol. Reaction R08769 (TVNIR_1415, TVNIR_1523), as in step 5 of reaction sequence 6.
Step 6: 2-Polyprenyl-6-methoxyphenol => 2-Methoxy-6-all-trans-polyprenyl-1,4-benzoquinol. 2-Polyprenyl-6-methoxyphenol + Prephenate + Acceptor <=> 2-Methoxy-6-all-trans-polyprenyl-1,4-benzoquinol + Phenylpyruvate + CO2 + Reduced acceptor (R13440, EC 1.97.1.15). Catalysed by 2-(all-trans-polyprenyl)phenol 6-hydroxylase (prephenate) UbiU: yhbU_[H]; 2-(all-trans-polyprenyl)phenol 6-hydroxylase (prephenate) UbiV: yhbV_[H].
Step 7: 2-Methoxy-6-all-trans-polyprenyl-1,4-benzoquinol => 5-Methoxy-2-methyl-3-(all-trans-polyprenyl)benzene-1,4-diol. Reaction R09737 (ubiE_[H], TVNIR_2848), as in step 7 of reaction sequence 6.
Step 8: 5-Methoxy-2-methyl-3-(all-trans-polyprenyl)benzene-1,4-diol => 3-Demethylubiquinol. 5-Methoxy-2-methyl-3-(all-trans-polyprenyl)benzene-1,4-diol + Prephenate + Acceptor <=> 3-Demethylubiquinol + Phenylpyruvate + CO2 + Reduced acceptor (R13441, EC 1.97.1.15). Catalysed by 2-(all-trans-polyprenyl)phenol 6-hydroxylase (prephenate) UbiU: yhbU_[H]; 2-(all-trans-polyprenyl)phenol 6-hydroxylase (prephenate) UbiV: yhbV_[H].
Step 9: 3-Demethylubiquinol => Ubiquinol. Reaction R12657 (TVNIR_1415, TVNIR_1523), as in step 9 of reaction sequence 6.

[Reaction sequence 9]
Step 1: UMP <=> UDP. ATP + UMP <=> ADP + UDP (R00158, EC 2.7.4.22). Catalysed by uridylate kinase: pyrH_[H] (TVNIR_1970).
Step 2: UDP <=> UTP. ATP + UDP <=> ADP + UTP (R00156, EC 2.7.4.6). Catalysed by nucleoside-diphosphate kinase: ndk_[H] (TVNIR_0872).
Step 3: UTP => CTP. ATP + UTP + Ammonia <=> ADP + Orthophosphate + CTP (R00571, EC 6.3.4.2). Catalysed by CTP synthase: pyrG_[H] (TVNIR_1890). Alternatively: ATP + UTP + L-Glutamine + H2O <=> ADP + Orthophosphate + CTP + L-Glutamate (R00573, EC 6.3.4.2). Catalysed by CTP synthase: pyrG_[H].
Step 4: CTP <=> CDP. ATP + CDP <=> ADP + CTP (R00570, EC 2.7.4.6). Catalysed by nucleoside-diphosphate kinase: ndk_[H].

[Reaction sequence 10]
Step 1: L-Aspartate => Iminoaspartate. L-Aspartate + Oxygen <=> Iminoaspartate + Hydrogen peroxide (R00481, EC 1.4.3.16). Catalysed by L-aspartate oxidase: nadB_[H] (TVNIR_0818).
Step 2: Iminoaspartate => Quinolinate. Quinolinate + 2 H2O + Orthophosphate <=> Iminoaspartate + Glycerone phosphate (R04292, EC 2.5.1.72). Catalysed by quinolinate synthase: nadA_[H] (TVNIR_0543).
Step 3: Quinolinate => Nicotinate D-ribonucleotide. Nicotinate D-ribonucleotide + Diphosphate + CO2 <=> Quinolinate + 5-Phospho-alpha-D-ribose 1-diphosphate (R03348, EC 2.4.2.19). Catalysed by nicotinate-nucleotide pyrophosphorylase (carboxylating): nadC_[H] (TVNIR_2339).
Step 4: Nicotinate D-ribonucleotide => Deamino-NAD+. ATP + Nicotinate D-ribonucleotide <=> Diphosphate + Deamino-NAD+ (R03005, EC 2.7.7.18). Catalysed by nicotinate-nucleotide adenylyltransferase: nadD_[H] (TVNIR_2520).
Step 5: Deamino-NAD+ => NAD+. ATP + Deamino-NAD+ + L-Glutamine + H2O <=> AMP + Diphosphate + NAD+ + L-Glutamate (R00257, EC 6.3.5.1). Catalysed by NAD+ synthase (glutamine-hydrolysing): nadE_[H] (TVNIR_2486).

[Reaction sequence 11]
Step 1: Pantothenate => D-4'-Phosphopantothenate. ATP + Pantothenate <=> ADP + D-4'-Phosphopantothenate (R03018, EC 2.7.1.33). Catalysed by type III pantothenate kinase: coaX_[H] (TVNIR_2067).
Step 2: D-4'-Phosphopantothenate => (R)-4'-Phosphopantothenoyl-L-cysteine. CTP + D-4'-Phosphopantothenate + L-Cysteine <=> CMP + Diphosphate + (R)-4'-Phosphopantothenoyl-L-cysteine (R04231, EC 6.3.2.5). Catalysed by phosphopantothenoylcysteine decarboxylase / phosphopantothenate---cysteine ligase: coaBC_[H] (TVNIR_0394).
Step 3: (R)-4'-Phosphopantothenoyl-L-cysteine => Pantetheine 4'-phosphate. (R)-4'-Phosphopantothenoyl-L-cysteine <=> Pantetheine 4'-phosphate + CO2 (R03269, EC 4.1.1.36). Catalysed by phosphopantothenoylcysteine decarboxylase / phosphopantothenate---cysteine ligase: coaBC_[H].
Step 4: Pantetheine 4'-phosphate => Dephospho-CoA. ATP + Pantetheine 4'-phosphate <=> Diphosphate + Dephospho-CoA (R03035, EC 2.7.7.3). Catalysed by pantetheine-phosphate adenylyltransferase: coaD_[H] (TVNIR_3774).
Step 5: Dephospho-CoA => CoA. ATP + Dephospho-CoA <=> ADP + CoA (R00130, EC 2.7.1.24). Catalysed by dephospho-CoA kinase: coaE_[H] (TVNIR_2591).

[Reaction sequence 12]
Step 1: GTP => (8S)-3',8-Cyclo-7,8-dihydroguanosine 5'-triphosphate. GTP + S-Adenosyl-L-methionine + Reduced acceptor <=> (8S)-3',8-Cyclo-7,8-dihydroguanosine 5'-triphosphate + 5'-Deoxyadenosine + L-Methionine + Acceptor (R09394, EC 4.1.99.22). Catalysed by GTP 3',8-cyclase: moaA_[H] (TVNIR_3624).

The pathway described above: Biosynthesis of cofactors - Thioalkalivibrio nitratireducens
KEGG pathway tni01240
Class: Pathway map
